One subsystem of HeartModel (BonnieDougherty/Cardiotoxicity), a genome-scale metabolic model of Homo sapiens: 210 reactions and 90 genes (part 1 of 2).

reaction | equation | compartment | EC | gene rule | PMID
RCR13368 | [protein]-L-serine + UDP-xylose → UDP + Xyl-L-Ser-[protein] | endoplasmic reticulum | 2.4.2.26 | XYLT2 or XYLT1 | -
RCR13411 | chondroitin sulfate A (GalNAc4S-GlcA) proteoglycan + H2O → [protein]-L-serine + chondroitin sulfate A (GalNAc4S-GlcA), free chain | compartment l | - | - | -
RCR10896 | chondroitin sulfate A (GalNAc4S-GlcA), free chain + 2 H2O → chondroitin sulfate A (GalNAc4S-GlcA), degradation product 2 + N-acetylgalactosamine + sulfate | compartment l | 3.2.1.35, 3.2.1.52 | HYAL1 or HEXA or HEXB or HYAL3 or HYAL2 or SPAM1 or HYAL4 or HEXD | -
RCR10897 | chondroitin sulfate A (GalNAc4S-GlcA), degradation product 2 + H2O → chondroitin sulfate A (GalNAc4S-GlcA), degradation product 3 + glucuronate | compartment l | 3.2.1.31 | KL or GUSB | 3468507, 3924735, 3987656
RCR13414 | chondroitin sulfate A (GalNAc4S-GlcA), degradation product 3 + H2O → chondroitin sulfate A (GalNAc4S-GlcA), degradation product 4 + sulfate | compartment l | 3.1.6.12 | ARSB | -
RCR13415 | chondroitin sulfate A (GalNAc4S-GlcA), degradation product 4 + H2O → chondroitin sulfate A (GalNAc4S-GlcA), degradation product 5 + N-acetylgalactosamine | compartment l | 3.2.1.35, 3.2.1.52 | HYAL1 or HEXA or HEXB or HYAL3 or HYAL2 or SPAM1 or HYAL4 or HEXD | 10336991, 11707436, 12706724, 8993162
RCR13416 | chondroitin sulfate A (GalNAc4S-GlcA), degradation product 5 + 4 H2O → D-xylose + 2 galactose + glucuronate + sulfate | compartment l | - | - | -
RCR13412 | chondroitin sulfate A (GalNAc4S-GlcA), free chain + H2O → chondroitin sulfate A (GalNAc4S-GlcA), degradation product 1 + sulfate | compartment l | 3.1.6.12 | ARSB | -
RCR13413 | chondroitin sulfate A (GalNAc4S-GlcA), degradation product 1 + H2O → chondroitin sulfate A (GalNAc4S-GlcA), degradation product 2 + N-acetylgalactosamine | compartment l | 3.2.1.52 | HEXA or HEXB or HEXD | 10336991, 11707436, 12706724, 8993162
RCR13417 | chondroitin sulfate B - dermatan sulfate (IdoA2S-GalNAc4S) proteoglycan + H2O → [protein]-L-serine + chondroitin sulfate B - dermatan sulfate (IdoA2S-GalNAc4S), free chain | compartment l | - | - | -
RCR10898 | chondroitin sulfate B - dermatan sulfate (IdoA2S-GalNAc4S), free chain + 2 H2O → chondroitin sulfate B - dermatan sulfate (IdoA2S-GalNAc4S), degradation product 2 + N-acetylgalactosamine + sulfate | compartment l | 3.2.1.35, 3.2.1.52 | HYAL1 or HEXA or HEXB or HYAL3 or HYAL2 or SPAM1 or HYAL4 or HEXD | -
RCR13420 | chondroitin sulfate B - dermatan sulfate (IdoA2S-GalNAc4S), degradation product 2 + H2O → chondroitin sulfate B - dermatan sulfate (IdoA2S-GalNAc4S), degradation product 3 + sulfate | compartment l | 3.1.6.13 | IDS | -
RCR13421 | chondroitin sulfate B - dermatan sulfate (IdoA2S-GalNAc4S), degradation product 3 + H2O → chondroitin sulfate A (GalNAc4S-GlcA), degradation product 3 + L-iduronic acid | compartment l | 3.2.1.76 | IDUA | 1946389, 2470345
RCR13418 | chondroitin sulfate B - dermatan sulfate (IdoA2S-GalNAc4S), free chain + H2O → chondroitin sulfate B - dermatan sulfate (IdoA2S-GalNAc4S), degradation product 1 + sulfate | compartment l | 3.1.6.12 | ARSB | -
RCR13419 | chondroitin sulfate B - dermatan sulfate (IdoA2S-GalNAc4S), degradation product 1 + H2O → chondroitin sulfate B - dermatan sulfate (IdoA2S-GalNAc4S), degradation product 2 + N-acetylgalactosamine | compartment l | 3.2.1.52 | HEXA or HEXB or HEXD | 10336991, 11707436, 12706724, 8993162
RCR13422 | chondroitin sulfate C (GalNAc6S-GlcA) proteoglycan + H2O → [protein]-L-serine + chondroitin sulfate C (GalNAc6S-GlcA), free chain | compartment l | - | - | -
RCR10899 | chondroitin sulfate C (GalNAc6S-GlcA), free chain + 2 H2O → chondroitin sulfate C (GalNAc6S-GlcA), degradation product 2 + N-acetylgalactosamine + sulfate | compartment l | 3.2.1.52 | HEXA or HEXB or HEXD | -
RCR10900 | chondroitin sulfate C (GalNAc6S-GlcA), degradation product 2 + H2O → chondroitin sulfate C (GalNAc6S-GlcA), degradation product 3 + glucuronate | compartment l | 3.2.1.31 | KL or GUSB | 3468507, 3924735, 3987656
RCR10901 | chondroitin sulfate C (GalNAc6S-GlcA), degradation product 3 + 2 H2O → chondroitin sulfate C (GalNAc6S-GlcA), degradation product 5 + N-acetylgalactosamine + sulfate | compartment l | 3.2.1.52 | HEXA or HEXB or HEXD | -
RCR13427 | chondroitin sulfate C (GalNAc6S-GlcA), degradation product 5 + 4 H2O → D-xylose + 2 galactose + glucuronate + sulfate | compartment l | - | - | -
RCR13428 | chondroitin sulfate D (GlcNAc6S-GlcA2S) proteoglycan + H2O → [protein]-L-serine + chondroitin sulfate D (GlcNAc6S-GlcA2S), free chain | compartment l | - | - | -
RCR10902 | chondroitin sulfate D (GlcNAc6S-GlcA2S), free chain + 2 H2O → chondroitin sulfate D (GlcNAc6S-GlcA2S), degradation product 2 + N-acetylgalactosamine + sulfate | compartment l | 3.2.1.52 | HEXA or HEXB or HEXD | -
RCR13431 | chondroitin sulfate D (GlcNAc6S-GlcA2S), degradation product 2 + H2O → chondroitin sulfate D (GlcNAc6S-GlcA2S), degradation product 3 + sulfate | compartment l | - | - | -
RCR13432 | chondroitin sulfate D (GlcNAc6S-GlcA2S), degradation product 3 + H2O → chondroitin sulfate D (GlcNAc6S-GlcA2S), degradation product 4 + glucuronate | compartment l | 3.2.1.31 | KL or GUSB | 3468507, 3924735, 3987656
RCR10903 | chondroitin sulfate D (GlcNAc6S-GlcA2S), degradation product 4 + 2 H2O → chondroitin sulfate D (GlcNAc6S-GlcA2S), degradation product 6 + N-acetylgalactosamine + sulfate | compartment l | 3.2.1.52 | HEXA or HEXB or HEXD | -
RCR10904 | chondroitin sulfate D (GlcNAc6S-GlcA2S), degradation product 6 + H2O → chondroitin sulfate C (GalNAc6S-GlcA), degradation product 5 + sulfate | compartment l | - | - | -
RCR13435 | chondroitin sulfate E (GalNAc4,6diS-GlcA) proteoglycan + H2O → [protein]-L-serine + chondroitin sulfate E (GalNAc4,6diS-GlcA), free chain | compartment l | - | - | -
RCR10905 | chondroitin sulfate E (GalNAc4,6diS-GlcA), free chain + 3 H2O → chondroitin sulfate E (GalNAc4,6diS-GlcA), degradation product 3 + N-acetylgalactosamine + 2 sulfate | compartment l | 3.2.1.35, 3.2.1.52 | HYAL1 or HEXA or HEXB or HYAL3 or HYAL2 or SPAM1 or HYAL4 or HEXD | -
RCR10906 | chondroitin sulfate E (GalNAc4,6diS-GlcA), degradation product 3 + H2O → chondroitin sulfate E (GalNAc4,6diS-GlcA), degradation product 4 + glucuronate | compartment l | 3.2.1.31 | KL or GUSB | 3468507, 3924735, 3987656
RCR10907 | chondroitin sulfate E (GalNAc4,6diS-GlcA), degradation product 4 + 3 H2O → chondroitin sulfate E (GalNAc4,6diS-GlcA), degradation product 7 + N-acetylgalactosamine + 2 sulfate | compartment l | 3.2.1.52 | HEXA or HEXB or HEXD | -
RCR13442 | chondroitin sulfate E (GalNAc4,6diS-GlcA), degradation product 7 + 5 H2O → D-xylose + 2 galactose + glucuronate + 2 sulfate | compartment l | - | - | -
RCR13439 | chondroitin sulfate E (GalNAc4,6diS-GlcA), degradation product 4 + H2O → chondroitin sulfate E (GalNAc4,6diS-GlcA), degradation product 5 + sulfate | compartment l | 3.1.6.12 | ARSB | -
RCR13440 | chondroitin sulfate E (GalNAc4,6diS-GlcA), degradation product 5 + H2O → chondroitin sulfate E (GalNAc4,6diS-GlcA), degradation product 6 + sulfate | compartment l | 3.4.16.5, 3.2.1.35, 3.1.6.4, 3.2.1.23 | GALNS and GLB1 and NEU1 and CTSA | -
RCR13441 | chondroitin sulfate E (GalNAc4,6diS-GlcA), degradation product 6 + H2O → chondroitin sulfate E (GalNAc4,6diS-GlcA), degradation product 7 + N-acetylgalactosamine | compartment l | 3.2.1.52 | HEXA or HEXB or HEXD | 10336991, 11707436, 12706724, 8993162
RCR13436 | chondroitin sulfate E (GalNAc4,6diS-GlcA), free chain + H2O → chondroitin sulfate E (GalNAc4,6diS-GlcA), degradation product 1 + sulfate | compartment l | 3.1.6.12 | ARSB | -
RCR13437 | chondroitin sulfate E (GalNAc4,6diS-GlcA), degradation product 1 + H2O → chondroitin sulfate E (GalNAc4,6diS-GlcA), degradation product 2 + sulfate | compartment l | 3.1.6.4, 3.2.1.18, 3.2.1.23, 3.4.16.5 | GALNS and GLB1 and NEU1 and CTSA | -
RCR13438 | chondroitin sulfate E (GalNAc4,6diS-GlcA), degradation product 2 + H2O → chondroitin sulfate E (GalNAc4,6diS-GlcA), degradation product 3 + N-acetylgalactosamine | compartment l | 3.2.1.52 | HEXA or HEXB or HEXD | 10336991, 11707436, 12706724, 8993162
RCR13443 | H2O + heparan sulfate proteoglycan → [protein]-L-serine + heparan sulfate, free chain | compartment l | 3.2.1.166 | HPSE or HPSE2 | -
RCR13444 | H2O + heparan sulfate, free chain → heparan sulfate, degradation product 1 + sulfate | compartment l | 3.1.6.14 | GNS | -
RCR13445 | H2O + heparan sulfate, degradation product 1 → heparan sulfate, degradation product 2 + sulfate | compartment l | 3.10.1.1 | SGSH | -
RCR20506 | acetyl-CoA [cytosol] + heparan sulfate, degradation product 2 [compartment l] → CoA [cytosol] + heparan sulfate, degradation product 3 [compartment l] | several | 2.3.1.78 | HGSNAT | 3733705
RCR13446 | H2O + heparan sulfate, degradation product 3 → heparan sulfate, degradation product 4 + N-acetylglucosamine | compartment l | 3.2.1.50 | NAGLU | 1783617, 8776591, 8993162
RCR13447 | H2O + heparan sulfate, degradation product 4 → heparan sulfate, degradation product 5 + L-iduronic acid | compartment l | 3.2.1.76 | IDUA | 1946389, 2470345
RCR13448 | H2O + heparan sulfate, degradation product 5 → heparan sulfate, degradation product 6 + sulfate | compartment l | 3.1.6.14 | GNS | -
RCR13449 | H2O + heparan sulfate, degradation product 6 → heparan sulfate, degradation product 7 + sulfate | compartment l | 3.10.1.1 | SGSH | -
RCR20507 | acetyl-CoA [cytosol] + heparan sulfate, degradation product 7 [compartment l] → CoA [cytosol] + heparan sulfate, degradation product 8 [compartment l] | several | 2.3.1.78 | HGSNAT | 3733705
RCR13450 | H2O + heparan sulfate, degradation product 8 → heparan sulfate, degradation product 9 + N-acetylglucosamine | compartment l | 3.2.1.50 | NAGLU | 1783617, 8776591, 8993162
RCR13451 | H2O + heparan sulfate, degradation product 9 → glucuronate + heparan sulfate, degradation product 10 | compartment l | 3.2.1.31 | KL or GUSB | 3468507, 3924735, 3987656
RCR13452 | H2O + heparan sulfate, degradation product 10 → heparan sulfate, degradation product 11 + sulfate | compartment l | - | - | -
RCR13453 | H2O + heparan sulfate, degradation product 11 → heparan sulfate, degradation product 12 + sulfate | compartment l | 3.1.6.14 | GNS | -
RCR13454 | H2O + heparan sulfate, degradation product 12 → heparan sulfate, degradation product 13 + sulfate | compartment l | 3.10.1.1 | SGSH | -
RCR20508 | acetyl-CoA [cytosol] + heparan sulfate, degradation product 13 [compartment l] → CoA [cytosol] + heparan sulfate, degradation product 14 [compartment l] | several | 2.3.1.78 | HGSNAT | 3733705
RCR13455 | H2O + heparan sulfate, degradation product 14 → heparan sulfate, degradation product 15 + N-acetylglucosamine | compartment l | 3.2.1.50 | NAGLU | 1783617, 8776591, 8993162
RCR13456 | H2O + heparan sulfate, degradation product 15 → heparan sulfate, degradation product 16 + sulfate | compartment l | 3.1.6.13 | IDS | -
RCR13457 | H2O + heparan sulfate, degradation product 16 → heparan sulfate, degradation product 17 + L-iduronic acid | compartment l | 3.2.1.76 | IDUA | 1946389, 2470345
RCR13458 | H2O + heparan sulfate, degradation product 17 → heparan sulfate, degradation product 18 + sulfate | compartment l | - | - | -
RCR13459 | H2O + heparan sulfate, degradation product 18 → heparan sulfate, degradation product 19 + sulfate | compartment l | 3.10.1.1 | SGSH | -
RCR20509 | acetyl-CoA [cytosol] + heparan sulfate, degradation product 19 [compartment l] → CoA [cytosol] + heparan sulfate, degradation product 20 [compartment l] | several | 2.3.1.78 | HGSNAT | 3733705
RCR13460 | H2O + heparan sulfate, degradation product 20 → heparan sulfate, degradation product 21 + N-acetylglucosamine | compartment l | 3.2.1.50 | NAGLU | 1783617, 8776591, 8993162
RCR13461 | H2O + heparan sulfate, degradation product 21 → heparan sulfate, degradation product 22 + sulfate | compartment l | 3.1.6.13 | IDS | -
RCR13462 | H2O + heparan sulfate, degradation product 22 → heparan sulfate, degradation product 23 + L-iduronic acid | compartment l | 3.2.1.76 | IDUA | 1946389, 2470345
RCR13463 | H2O + heparan sulfate, degradation product 23 → heparan sulfate, degradation product 24 + sulfate | compartment l | - | - | -
RCR13464 | H2O + heparan sulfate, degradation product 24 → heparan sulfate, degradation product 25 + N-acetylglucosamine | compartment l | 3.2.1.50 | NAGLU | 1783617, 8776591, 8993162
RCR13465 | 3 H2O + heparan sulfate, degradation product 25 → D-xylose + 2 galactose + glucuronate | compartment l | - | - | -
RCR13469 | CMP-Neu5Ac + l2fn2m2masn → CMP + keratan sulfate I biosynthesis, precursor 1 | Golgi apparatus | 2.4.99.6 | ST3GAL3 or ST3GAL4 | -
RCR13470 | keratan sulfate I biosynthesis, precursor 1 + UDP-N-acetylglucosamine → keratan sulfate I biosynthesis, precursor 2 + UDP | Golgi apparatus | - | B3GNT7 or B3GNT2 or B3GNT3 or B4GAT1 or B3GNT8 or B3GNT4 or QTGAL | -
RCR13471 | keratan sulfate I biosynthesis, precursor 2 + UDP-galactose → keratan sulfate I biosynthesis, precursor 3 + UDP | Golgi apparatus | - | B4GALT3 or B4GALT1 or B4GALT2 or B4GALT5 | -
RCR13472 | keratan sulfate I biosynthesis, precursor 3 + UDP-N-acetylglucosamine → keratan sulfate I biosynthesis, precursor 4 + UDP | Golgi apparatus | - | B3GNT7 or B3GNT2 or B3GNT3 or B4GAT1 or B3GNT8 or B3GNT4 or QTGAL | -
RCR13473 | keratan sulfate I biosynthesis, precursor 4 + PAPS → keratan sulfate I biosynthesis, precursor 5 + PAP | Golgi apparatus | 2.8.2.- | CHST4 or CHST2 or CHST6 or CHST5 | -
RCR13474 | keratan sulfate I biosynthesis, precursor 5 + UDP-galactose → keratan sulfate I biosynthesis, precursor 6 + UDP | Golgi apparatus | - | B4GALT3 or B4GALT1 or B4GALT2 or B4GALT5 | -
RCR13475 | keratan sulfate I biosynthesis, precursor 6 + UDP-N-acetylglucosamine → keratan sulfate I biosynthesis, precursor 7 + UDP | Golgi apparatus | - | B3GNT7 or B3GNT2 or B3GNT3 or B4GAT1 or B3GNT8 or B3GNT4 or QTGAL | -
RCR13476 | keratan sulfate I biosynthesis, precursor 7 + PAPS → keratan sulfate I biosynthesis, precursor 8 + PAP | Golgi apparatus | 2.8.2.- | CHST4 or CHST2 or CHST6 or CHST5 | -
RCR13477 | keratan sulfate I biosynthesis, precursor 8 + UDP-galactose → keratan sulfate I biosynthesis, precursor 9 + UDP | Golgi apparatus | - | B4GALT3 or B4GALT1 or B4GALT2 or B4GALT5 | -
RCR13478 | keratan sulfate I biosynthesis, precursor 9 + UDP-N-acetylglucosamine → keratan sulfate I biosynthesis, precursor 10 + UDP | Golgi apparatus | - | B3GNT7 or B3GNT2 or B3GNT3 or B4GAT1 or B3GNT8 or B3GNT4 or QTGAL | -
RCR13479 | keratan sulfate I biosynthesis, precursor 10 + PAPS → keratan sulfate I biosynthesis, precursor 11 + PAP | Golgi apparatus | 2.8.2.- | CHST4 or CHST2 or CHST6 or CHST5 | -
RCR13480 | keratan sulfate I biosynthesis, precursor 11 + UDP-galactose → keratan sulfate I biosynthesis, precursor 12 + UDP | Golgi apparatus | - | B4GALT3 or B4GALT1 or B4GALT2 or B4GALT5 | -
RCR13481 | keratan sulfate I biosynthesis, precursor 12 + UDP-N-acetylglucosamine → keratan sulfate I biosynthesis, precursor 13 + UDP | Golgi apparatus | - | B3GNT7 or B3GNT2 or B3GNT3 or B4GAT1 or B3GNT8 or B3GNT4 or QTGAL | -
RCR13482 | keratan sulfate I biosynthesis, precursor 13 + PAPS → keratan sulfate I biosynthesis, precursor 14 + PAP | Golgi apparatus | 2.8.2.- | CHST4 or CHST2 or CHST6 or CHST5 | -
RCR13483 | keratan sulfate I biosynthesis, precursor 14 + UDP-galactose → keratan sulfate I biosynthesis, precursor 15 + UDP | Golgi apparatus | - | B4GALT3 or B4GALT1 or B4GALT2 or B4GALT5 | -
RCR13484 | keratan sulfate I biosynthesis, precursor 15 + UDP-N-acetylglucosamine → keratan sulfate I biosynthesis, precursor 16 + UDP | Golgi apparatus | - | B3GNT7 or B3GNT2 or B3GNT3 or B4GAT1 or B3GNT8 or B3GNT4 or QTGAL | -
RCR13485 | keratan sulfate I biosynthesis, precursor 16 + PAPS → keratan sulfate I biosynthesis, precursor 17 + PAP | Golgi apparatus | 2.8.2.- | CHST4 or CHST2 or CHST6 or CHST5 | -
RCR13486 | keratan sulfate I biosynthesis, precursor 17 + UDP-galactose → keratan sulfate I biosynthesis, precursor 18 + UDP | Golgi apparatus | - | B4GALT3 or B4GALT1 or B4GALT2 or B4GALT5 | -
RCR13487 | keratan sulfate I biosynthesis, precursor 18 + UDP-N-acetylglucosamine → keratan sulfate I biosynthesis, precursor 19 + UDP | Golgi apparatus | - | B3GNT7 or B3GNT2 or B3GNT3 or B4GAT1 or B3GNT8 or B3GNT4 or QTGAL | -
RCR13488 | keratan sulfate I biosynthesis, precursor 19 + PAPS → keratan sulfate I biosynthesis, precursor 20 + PAP | Golgi apparatus | 2.8.2.- | CHST4 or CHST2 or CHST6 or CHST5 | -
RCR13489 | keratan sulfate I biosynthesis, precursor 20 + UDP-galactose → keratan sulfate I biosynthesis, precursor 21 + UDP | Golgi apparatus | - | B4GALT3 or B4GALT1 or B4GALT2 or B4GALT5 | -
RCR13490 | keratan sulfate I biosynthesis, precursor 21 + UDP-N-acetylglucosamine → keratan sulfate I biosynthesis, precursor 22 + UDP | Golgi apparatus | - | B3GNT7 or B3GNT2 or B3GNT3 or B4GAT1 or B3GNT8 or B3GNT4 or QTGAL | -
RCR13491 | keratan sulfate I biosynthesis, precursor 22 + PAPS → keratan sulfate I biosynthesis, precursor 23 + PAP | Golgi apparatus | 2.8.2.- | CHST4 or CHST2 or CHST6 or CHST5 | -
RCR13492 | keratan sulfate I biosynthesis, precursor 23 + UDP-galactose → keratan sulfate I biosynthesis, precursor 24 + UDP | Golgi apparatus | - | B4GALT3 or B4GALT1 or B4GALT2 or B4GALT5 | -
RCR13493 | keratan sulfate I biosynthesis, precursor 24 + UDP-N-acetylglucosamine → keratan sulfate I biosynthesis, precursor 25 + UDP | Golgi apparatus | - | B3GNT7 or B3GNT2 or B3GNT3 or B4GAT1 or B3GNT8 or B3GNT4 or QTGAL | -
RCR13494 | keratan sulfate I biosynthesis, precursor 25 + PAPS → keratan sulfate I biosynthesis, precursor 26 + PAP | Golgi apparatus | 2.8.2.- | CHST4 or CHST2 or CHST6 or CHST5 | -
RCR13495 | keratan sulfate I biosynthesis, precursor 26 + UDP-galactose → keratan sulfate I biosynthesis, precursor 27 + UDP | Golgi apparatus | - | B4GALT3 or B4GALT1 or B4GALT2 or B4GALT5 | -
RCR13496 | keratan sulfate I biosynthesis, precursor 27 + UDP-N-acetylglucosamine → keratan sulfate I biosynthesis, precursor 28 + UDP | Golgi apparatus | - | B3GNT7 or B3GNT2 or B3GNT3 or B4GAT1 or B3GNT8 or B3GNT4 or QTGAL | -
RCR13497 | keratan sulfate I biosynthesis, precursor 28 + PAPS → keratan sulfate I biosynthesis, precursor 29 + PAP | Golgi apparatus | 2.8.2.- | CHST4 or CHST2 or CHST6 or CHST5 | -
RCR13498 | keratan sulfate I biosynthesis, precursor 29 + UDP-galactose → keratan sulfate I biosynthesis, precursor 30 + UDP | Golgi apparatus | - | B4GALT3 or B4GALT1 or B4GALT2 or B4GALT5 | -
RCR13499 | keratan sulfate I biosynthesis, precursor 30 + UDP-N-acetylglucosamine → keratan sulfate I biosynthesis, precursor 31 + UDP | Golgi apparatus | - | B3GNT7 or B3GNT2 or B3GNT3 or B4GAT1 or B3GNT8 or B3GNT4 or QTGAL | -
RCR13500 | keratan sulfate I biosynthesis, precursor 31 + PAPS → keratan sulfate I biosynthesis, precursor 32 + PAP | Golgi apparatus | 2.8.2.- | CHST4 or CHST2 or CHST6 or CHST5 | -
RCR13501 | keratan sulfate I biosynthesis, precursor 32 + UDP-galactose → keratan sulfate I biosynthesis, precursor 33 + UDP | Golgi apparatus | - | B4GALT3 or B4GALT1 or B4GALT2 or B4GALT5 | -
RCR13502 | keratan sulfate I biosynthesis, precursor 33 + UDP-N-acetylglucosamine → keratan sulfate I biosynthesis, precursor 34 + UDP | Golgi apparatus | - | B3GNT7 or B3GNT2 or B3GNT3 or B4GAT1 or B3GNT8 or B3GNT4 or QTGAL | -
RCR13503 | keratan sulfate I biosynthesis, precursor 34 + PAPS → keratan sulfate I biosynthesis, precursor 35 + PAP | Golgi apparatus | 2.8.2.- | CHST4 or CHST2 or CHST6 or CHST5 | -
RCR13504 | keratan sulfate I biosynthesis, precursor 35 + UDP-galactose → keratan sulfate I biosynthesis, precursor 36 + UDP | Golgi apparatus | - | B4GALT3 or B4GALT1 or B4GALT2 or B4GALT5 | -
RCR13505 | keratan sulfate I biosynthesis, precursor 36 + PAPS → keratan sulfate I + PAP | Golgi apparatus | 2.8.2.17, 2.8.2.21 | CHST7 or CHST3 or CHST1 | -
RCR13506 | CMP-Neu5Ac + core 2 → CMP + keratan sulfate II biosynthesis, precursor 1 | Golgi apparatus | 2.4.99.4 | ST3GAL2 or ST3GAL4 or ST3GAL1 | -
RCR13507 | keratan sulfate II biosynthesis, precursor 1 + UDP-galactose → keratan sulfate II biosynthesis, precursor 2 + UDP | Golgi apparatus | - | B4GALT3 or B4GALT1 or B4GALT2 or B4GALT5 | -
RCR13508 | keratan sulfate II biosynthesis, precursor 2 + UDP-N-acetylglucosamine → keratan sulfate II biosynthesis, precursor 3 + UDP | Golgi apparatus | - | B3GNT7 or B3GNT2 or B3GNT3 or B4GAT1 or B3GNT8 or B3GNT4 or QTGAL | -
RCR13509 | keratan sulfate II biosynthesis, precursor 3 + UDP-galactose → keratan sulfate II biosynthesis, precursor 4 + UDP | Golgi apparatus | - | B4GALT3 or B4GALT1 or B4GALT2 or B4GALT5 | -
RCR13510 | keratan sulfate II biosynthesis, precursor 4 + UDP-N-acetylglucosamine → keratan sulfate II biosynthesis, precursor 5 + UDP | Golgi apparatus | - | B3GNT7 or B3GNT2 or B3GNT3 or B4GAT1 or B3GNT8 or B3GNT4 or QTGAL | -
RCR13511 | keratan sulfate II biosynthesis, precursor 5 + PAPS → keratan sulfate II biosynthesis, precursor 6 + PAP | Golgi apparatus | 2.8.2.- | CHST4 or CHST2 or CHST6 or CHST5 | -
RCR13512 | keratan sulfate II biosynthesis, precursor 6 + UDP-galactose → keratan sulfate II biosynthesis, precursor 7 + UDP | Golgi apparatus | - | B4GALT3 or B4GALT1 or B4GALT2 or B4GALT5 | -
RCR13513 | keratan sulfate II biosynthesis, precursor 7 + UDP-N-acetylglucosamine → keratan sulfate II biosynthesis, precursor 8 + UDP | Golgi apparatus | - | B3GNT7 or B3GNT2 or B3GNT3 or B4GAT1 or B3GNT8 or B3GNT4 or QTGAL | -
RCR14618 | keratan sulfate II biosynthesis, precursor 8 + PAPS → keratan sulfate II biosynthesis, precursor 9 + PAP | Golgi apparatus | 2.8.2.- | CHST4 or CHST2 or CHST6 or CHST5 | -
RCR14619 | keratan sulfate II biosynthesis, precursor 9 + UDP-galactose → keratan sulfate II biosynthesis, precursor 10 + UDP | Golgi apparatus | - | B4GALT3 or B4GALT1 or B4GALT2 or B4GALT5 | -
RCR13514 | keratan sulfate II biosynthesis, precursor 10 + PAPS → keratan sulfate II (core 2-linked) + PAP | Golgi apparatus | 2.8.2.17, 2.8.2.21 | CHST7 or CHST3 or CHST1 | -

Subsystem: Proteoglycan metabolism